One subsystem of Published model iNJ661, a genome-scale metabolic model of Mycobacterium tuberculosis H37Rv: 3 reactions and 5 genes.
The model file names no subsystems; reactions are grouped by the subsystem or pathway that their identifiers have in BiGG, VMH, KEGG or MetaCyc, so a group may be only a fragment of its pathway.

1. carboxylic acid dissociation
   CO2 + H2O <-> carbonic acid  (cytosol)
   Genes: Rv3273 or canB

2. nitrite reductase (NADH)
   4 H+ + 3 NADH + Nitrite -> H2O + 3 NAD+ + Ammonium hydroxide  (cytosol)
   Genes: nirB and nirD and sirA

3. nitrite reductase (NADPH), EC 1.7.1.4
   4 H+ + 3 NADPH + Nitrite -> H2O + 3 NADP+ + Ammonium hydroxide  (cytosol)
   Genes: nirB and nirD and sirA

Genes: Rv3273, canB, nirB, nirD, sirA

Subsystem: Nitrogen metabolism